Glyoxylate and dicarboxylate metabolism in an organism or community that the file does not name
Subsystem of Clostridium_sp_L2_50_kbase_refined (hzauzqy/Exogenous-Nutrients), a genome-scale metabolic model of an organism or community that the file does not name. It holds 4 reactions and 6 genes.

1. Glyoxylate Oxidase (GLXO1)
   glyoxylate + H2O + NAD+ => 2 H+ + NADH + oxalate(2-)  (cytosol)
   Genes: Clostridium_sp._L2-50.fna_assembly.RAST.CDS.249

2. lacaldehyde reductase (S-propane-1,2-diol forming) (LCARS), EC 1.1.1.77
   H+ + (S)-lactaldehyde + NADH <=> (S)-propane-1,2-diol + NAD+  (cytosol)
   Genes: Clostridium_sp._L2-50.fna_assembly.RAST.CDS.1148

3. Phosphoglycolate Phosphatase (PGLYCP), EC 3.1.3.18
   2-phosphonatoglycolate(3-) + H2O => glycolate + phosphate  (cytosol)
   Genes: Clostridium_sp._L2-50.fna_assembly.RAST.CDS.513 or Clostridium_sp._L2-50.fna_assembly.RAST.CDS.1779

4. L(+)-tartrate dehydratase (TARTD), EC 4.2.1.32
   L-tartrate => H2O + Oxaloacetate  (cytosol)
   Genes: Clostridium_sp._L2-50.fna_assembly.RAST.CDS.1087 or Clostridium_sp._L2-50.fna_assembly.RAST.CDS.1088

Genes: Clostridium_sp._L2-50.fna_assembly.RAST.CDS.249, Clostridium_sp._L2-50.fna_assembly.RAST.CDS.1148, Clostridium_sp._L2-50.fna_assembly.RAST.CDS.513, Clostridium_sp._L2-50.fna_assembly.RAST.CDS.1779, Clostridium_sp._L2-50.fna_assembly.RAST.CDS.1087, Clostridium_sp._L2-50.fna_assembly.RAST.CDS.1088